Phospholipid Biosynthesis CL(14:0/18:1(9Z)/14:0/17:0cycw7) (PW687636)

Organism: Ochrobactrum intermedium LMG 3301
Category: Metabolic
Propagated by homology from PW001045

Metabolites:
acyl-[acp] ; a holo-[acyl-carrier protein]; Carbon dioxide; CDP-DG(14:0/17:0cycw7); CDP-DG(14:0/18:1(9Z)); CL(14:0/18:1(9Z)/14:0/17:0cycw7); Coenzyme A; Cytidine monophosphate; Cytidine triphosphate; Dihydroxyacetone phosphate; Ethanolamine; Glycerol; Glycerol 3-phosphate; Hydrogen Ion; L-Serine; LysoPA(14:0/0:0); NADP; NADPH; Oleoyl-CoA; PA(14:0/18:1(9Z)); PE(14:0/18:1(9Z)); PG(14:0/17:0cycw7); PG(14:0/18:1(9Z)); PGP(14:0/17:0cycw7); Phosphate; PS(14:0/18:1(9Z)); Pyrophosphate; Tetradecanoyl-CoA ; Water

Summary:
Phospholipids are membrane components in E. coli. The major phospholipids of E. coli are phosphatidylethanolamine, phosphatidylglycerol, and cardiolipin. All phospholipids contain sn-glycerol-3-phosphate esterified with fatty acids at the sn-1 and sn-2 positions. The reaction starts from a glycerone phosphate (dihydroxyacetone phosphate) produced in glycolysis. The glycerone phosphate is transformed into an sn-glycerol 3-phosphate (glycerol 3 phosphate) by NADPH-driven glycerol-3-phosphate dehydrogenase. sn-Glycerol 3-phosphate is transformed to a 1-acyl-sn-glycerol 3-phosphate (lysophosphatidic acid). This can be achieved by an sn-glycerol-3-phosphate acyltransferase that interacts either with a long-chain acyl-CoA or with an acyl-[acp]. The 1-acyl-sn-glycerol 3-phosphate is transformed into a 1,2-diacyl-sn-glycerol 3-phosphate (phosphatidic acid) through a 1-acylglycerol-3-phosphate O-acyltransferase. This compound is then converted into a CPD-diacylglycerol through a CTP phosphatidate cytididyltransferase. CPD-diacylglycerol can be transformed either into an L-1-phosphatidylserine or an L-1-phosphatidylglycerol-phosphate through a phosphatidylserine synthase or a phosphatidylglycerophosphate synthase, respectively. The L-1-phosphatidylserine transforms into L-1-phosphatidylethanolamine through a phosphatidylserine decarboxylase. On the other hand, L-1-phosphatidylglycerol-phosphate gets transformed into an L-1-phosphatidyl-glycerol through a phosphatidylglycerophosphatase. These 2 products combine to produce a cardiolipin and an ethanolamine. The L-1 phosphatidyl-glycerol can also interact with cardiolipin synthase resulting in a glycerol and a cardiolipin.